One subsystem of Results_151012_ethanol_0.25_iMM904_NADcorrected_1127_FTHFLm_g_m_n_c (tlawrence3/Tasmanian-Devil), a genome-scale metabolic model of Saccharomyces cerevisiae S288C: 6 reactions and 24 genes.
The model file names no subsystems; reactions are grouped by the subsystem or pathway that their identifiers have in BiGG, VMH, KEGG or MetaCyc, so a group may be only a fragment of its pathway.

- Ubiquinol_6 -> Ubiquinone_6 in the mitochondrion. Ubiquinol 6 cytochrome c reductase, encoded by ((COB and COR1 and QCR7 and RIP1 and QCR6 and QCR9 and QCR10 and QCR8 and CYT1 and QCR2) and CYC7) or ((COB and COR1 and QCR7 and RIP1 and QCR6 and QCR9 and QCR10 and QCR8 and CYT1 and QCR2) and CYC1).
- Formate [cytosol] + Ubiquinone_6 [mitochondrion] -> CO2 [cytosol] + Ubiquinol_6 [mitochondrion]. Formate  dehydrogenase  cytosolicmitochondrial (EC 1.2.2.1), no gene assigned.
- Fumarate -> Succinate in the mitochondrion. Fumarate reductase (EC 1.3.5.1), encoded by OSM1.
- Ubiquinone_6 -> Ubiquinol_6 in the mitochondrion. NADH dehydrogenase  cytosolicmitochondrial (EC 1.6.99.3), encoded by NDE1 or NDE2.
- Ubiquinone_6 -> Ubiquinol_6 in the mitochondrion. NADH dehydrogenase  mitochondrial (EC 1.6.99.3), encoded by NDI1 or ACP1.
- Ubiquinone_6 <-> Ubiquinol_6 in the mitochondrion. Succinate dehydrogenase  ubiquinone 6   mitochondrial (EC 1.3.5.1), encoded by (SDH4 and SDH3 and SDH1 and SDH2) or (SDH3 and SDH1 and SDH2 and SHH4) or (SDH4 and SDH1 and SDH2 and SHH3) or (SDH4 and SDH9 and SDH3 and SDH2).

Genes: COB, COR1, QCR7, RIP1, QCR6, QCR9, QCR10, QCR8, CYT1, QCR2, CYC7, CYC1, OSM1, NDE1, NDE2, NDI1, ACP1, SDH4, SDH3, SDH1, SDH2, SHH4, SHH3, SDH9

Subsystem: Oxidative Phosphorylation